One subsystem of AGORA2 Escherichia coli 2845350, a genome-scale metabolic model of Escherichia coli 2845350, version 2.01: 21 reactions and 21 genes.

- Acetyl-CoA + Butanoyl-CoA ⇌ 3-Oxohexanoyl-CoA + CoA in the cytosol. acetyl-CoA C-acyltransferase (butanoyl-CoA) (r) (EC 2.3.1.16), encoded by (WP_001458121.1 or EC2845350_RS13555 or WP_001401395.1 or EC2845350_RS14155 or EC2845350_RS22345) or (WP_001720330.1 or EC2845350_RS22345 or EC2845350_RS14155 or EC2845350_RS16685 or WP_001482873.1 or EC2845350_RS13555). MetaNetX MNXR343.
- Acetyl-CoA + Hexanoyl-CoA (n-C6:0CoA) ⇌ 3-Oxooctanoyl-CoA + CoA in the cytosol. acetyl-CoA C-acyltransferase (hexanoyl-CoA) (r) (EC 2.3.1.16), encoded by EC2845350_RS14155 or WP_001401395.1 or EC2845350_RS22345 or WP_001458121.1 or EC2845350_RS13555. MetaNetX MNXR344.
- Acetyl-CoA + Octanoyl-CoA (n-C8:0CoA) ⇌ 3-Oxodecanoyl-CoA + CoA in the cytosol. acetyl-CoA C-acyltransferase (octanoyl-CoA) (r) (EC 2.3.1.16), encoded by WP_001458121.1 or EC2845350_RS13555 or WP_001401395.1 or EC2845350_RS14155 or EC2845350_RS22345. MetaNetX MNXR345.
- Acetyl-CoA + Decanoyl-CoA (n-C10:0CoA) ⇌ 3-Oxododecanoyl-CoA + CoA in the cytosol. acetyl-CoA C-acyltransferase (decanoyl-CoA) (r) (EC 2.3.1.16), encoded by WP_001401395.1 or EC2845350_RS14155 or EC2845350_RS22345 or WP_001458121.1 or EC2845350_RS13555. MetaNetX MNXR346.
- Acetyl-CoA + Dodecanoyl-CoA (n-C12:0CoA) ⇌ 3-Oxotetradecanoyl-CoA + CoA in the cytosol. acetyl-CoA C-acyltransferase (dodecanoyl-CoA) (r) (EC 2.3.1.16), encoded by WP_001401395.1 or EC2845350_RS14155 or EC2845350_RS22345 or WP_001458121.1 or EC2845350_RS13555. MetaNetX MNXR347.
- Acetyl-CoA + Tetradecanoyl-CoA (n-C14:0CoA) ⇌ 3-oxopalmitoyl-CoA(4-) + CoA in the cytosol. acetyl-CoA C-acyltransferase (tetradecanoyl-CoA) (r) (EC 2.3.1.16), encoded by WP_001458121.1 or EC2845350_RS13555 or EC2845350_RS14155 or WP_001401395.1 or EC2845350_RS22345. MetaNetX MNXR348.
- H2O + O-Acylcarnitine ⇌ R total + L-Carnitine + H+ in the cytosol. O-Acylcarnitine acylhydrolase, encoded by WP_000815435.1 or EC2845350_RS04950.
- L-Carnitine + crotonobetainyl-CoA ⇌ L-Carnitinyl-CoA + crotonobetaine in the cytosol. crotonobetainyl-CoA: carnitine CoA transferase (EC 2.8.3.21), encoded by EC2845350_RS00860. MetaNetX MNXR94174.
- gamma-butyrobetainyl-CoA + NAD+ ⇌ crotonobetainyl-CoA + H+ + NADH in the cytosol. Butyrobetainyl-CoA conversion to crotonobetainyl-CoA, no gene assigned.
- cis,cis-11,14-eicosadienoyl-CoA + H2O → CoA + Cis,Cis-11,14-Eicosadienoic Acid + H+ in the cytosol. Acylcoa Hydrolase, Cis, Cis-11, 14-Eicosadienoyl Coenzyme A, encoded by EC2845350_RS02590 or EC2845350_RS13190.
- (13Z,16Z)-Docosadi-13,16-enoyl-CoA + H2O ⇌ CoA + 13,16-Docosadienoic acid + 2 H+ in the cytosol. (13Z,16Z)-Docosadi-13,16-enoyl-CoA hydrolase, encoded by EC2845350_RS13190 or EC2845350_RS02590.
- H2O + Octanoyl-ACP (n-C8:0ACP) → acyl carrier protein + H+ + octanoate (n-C8:0) in the cytosol. fatty-acyl-ACP hydrolase (EC 3.1.2.21), encoded by EC2845350_RS13190 or EC2845350_RS02590. MetaNetX MNXR82687.
- acyl carrier protein + Acetyl-CoA ⇌ Acetyl-ACP + CoA in the cytosol. Acetyl Coenzyme A Acp Transacylase (EC 2.3.1.38), encoded by EC2845350_RS07200 and EC2845350_RS07220. MetaNetX MNXR35617.
- Decanoyl-ACP (n-C10:0ACP) + H2O ⇌ acyl carrier protein + caprate + H+ in the cytosol. fatty-acyl-ACP hydrolase, encoded by EC2845350_RS13190 or EC2845350_RS02590.
- acyl carrier protein + Malonyl-CoA ⇌ CoA + Malonyl-[acyl-carrier protein] in the cytosol. Malonyl Coenzyme A-Acp Transacylase (EC 2.3.1.85), encoded by EC2845350_RS07205. MetaNetX MNXR35619.
- (S)-3-Hydroxyacyl-CoA + NAD+ ⇌ 3-Oxoacyl-CoA + H+ + NADH in the cytosol. (3S)-3-Hydroxyacyl-CoA:NAD+ oxidoreductase, encoded by EC2845350_RS14150 or EC2845350_RS22350.
- clupanodonyl CoA + H2O → clupanodonic acid + CoA + H+ in the cytosol. Palmitoyl Coenzyme A Hydrolase (EC 3.1.2.2), encoded by EC2845350_RS13190 or EC2845350_RS02590.
- 11Z,14Z,17Z-Eicosatrienoyl Coenzyme A + H2O → 11,14,17-Eicosatrienoic acid + CoA + H+ in the cytosol. Palmitoyl Coenzyme A Hydrolase (EC 3.1.2.2), encoded by EC2845350_RS02590 or EC2845350_RS13190.
- adrenyl coenzyme A + H2O → adrenic acid + CoA + H+ in the cytosol. Palmitoyl Coenzyme A Hydrolase (EC 3.1.2.2), encoded by EC2845350_RS02590 or EC2845350_RS13190.
- O2 + Palmitoyl-CoA (n-C16:0CoA) + All-trans-Retinol → Retinyl Palmitate + CoA + H2O in the cytosol. Palmitoyl-CoA:retinol O-acyltransferase, encoded by EC2845350_RS13920 or WP_001394544.1.
- H2O + leukotriene C4(2-) ⇌ L-glutamate + Leukotriene D4 in the cytosol. (5-Glutamyl)-Peptide:Amino-Acid 5-Glutamyltransferase Arachidonic Acid Metabolism (EC 3.4.19.14), encoded by WP_001719915.1. MetaNetX MNXR100134.

Genes: WP_001458121.1, EC2845350_RS13555, WP_001401395.1, EC2845350_RS14155, EC2845350_RS22345, WP_001720330.1, EC2845350_RS16685, WP_001482873.1, WP_000815435.1, EC2845350_RS04950, EC2845350_RS07200, EC2845350_RS07220, EC2845350_RS02590, EC2845350_RS13190, EC2845350_RS00860, EC2845350_RS14150, EC2845350_RS22350, EC2845350_RS07205, EC2845350_RS13920, WP_001394544.1, WP_001719915.1

Subsystem: Fatty acid oxidation